One subsystem of Path2Models BMID000000141483, a genome-scale metabolic model of Streptococcus pyogenes serotype M12 (strain MGAS2096): 4 reactions and 10 genes.
The model assigns no subsystems; reactions are grouped by the KEGG pathway of their KEGG reaction, so a group may be only a fragment of its pathway. Arrows are two-way because the pipeline did not curate directions.

- H(+) + dTDP-4-dehydro-6-deoxy-L-mannose(2-) + NADPH <-> NADP(+) + dTDP-6-deoxy-beta-L-mannose in the intracellular. dTDP-6-deoxy-L-talose:NADP+ 4-oxidoreductase (EC 1.1.1.133, 1.1.1.134), encoded by MGAS2096_Spy0666 or MetaCyc_GH2N_719_MONOMER.
- dTDP-4-dehydro-6-deoxy-L-mannose(2-) <-> dTDP-4-dehydro-6-deoxy-alpha-D-glucose in the intracellular. dTDP-4-dehydro-6-deoxy-D-glucose 3,5-epimerase (EC 5.1.3.13), encoded by MGAS2096_Spy0809 or MGAS2096_Spy0810 or MetaCyc_GH2N_865_MONOMER or MetaCyc_GH2N_866_MONOMER.
- H2O + dTDP-4-dehydro-6-deoxy-alpha-D-glucose <-> dTDP-alpha-D-glucose in the intracellular. dTDPglucose 4,6-hydro-lyase (EC 4.2.1.46), encoded by MGAS2096_Spy0811 or MetaCyc_GH2N_867_MONOMER.
- H(+) + diphosphate(3-) + dTDP-alpha-D-glucose <-> H(+) + dTTP(3-) + alpha-D-glucose 1-phosphate(2-) in the intracellular. dTTP:alpha-D-glucose-1-phosphate thymidylyltransferase (EC 2.7.7.24, 2.7.7.33), encoded by MGAS2096_Spy0808 or MetaCyc_GH2N_864_MONOMER.

Subsystem: Polyketide sugar unit biosynthesis